A KEGG organism pathway
Organism: Bacillus amyloliquefaciens LL3 (Prokaryotes > Bacteria > Bacilli > Bacillus)
The steps and any description are KEGG's general ones. This genome's genes are matched to them by orthology.

[Reactions]
Chloroacetic acid => Glycolate. Chloroacetic acid + H2O <=> Glycolate + Hydrochloric acid (R05287, EC 3.8.1.2, 3.8.1.3). Catalysed by 2-haloacid dehalogenase: yfnB (LL3_00194); haloacetate dehalogenase: LL3_00540.
4-Chlorocatechol => 5-Chloro-2-hydroxymuconic semialdehyde. 4-Chlorocatechol + Oxygen <=> 5-Chloro-2-hydroxymuconic semialdehyde (R05406, EC 1.13.11.2). Catalysed by catechol 2,3-dioxygenase: LL3_00850.

This pathway is Chlorocyclohexane and chlorobenzene degradation - Bacillus amyloliquefaciens LL3.
KEGG pathway bql00361
Class: Metabolism > Xenobiotics biodegradation and metabolism
